One subsystem of Prevotella_pallens_ATCC_700821 (opencobra/cobratoolbox), a genome-scale metabolic model of Prevotella pallens ATCC 700821: 15 reactions and 9 genes.

reaction | equation | compartment | EC | gene rule | PMID
S-adenosylmethione:2-demthylmenaquinole methyltransferase (menaquinone 8) | 2-Demethylmenaquinol 8 + S-Adenosyl-L-methionine → H+ + S-Adenosyl-L-homocysteine + Menaquinol 8 | cytosol | 2.1.1.163 | 997353.4.peg.1051 | -
S-adenosylmethione:2-demthylmenaquinone methyltransferase (menaquinone 8) | 2-Demethylmenaquinone 8 + S-Adenosyl-L-methionine ⇌ H+ + S-Adenosyl-L-homocysteine + Menaquinone 8 | cytosol | - | g.28900.CDS.1868 | -
2-heptaprenyl-1,4-naphthoquinone methyltransferase (EC 2.1.1.163) | S-Adenosyl-L-methionine + Demethylphylloquinone ⇌ H+ + S-Adenosyl-L-homocysteine + phylloquinone | cytosol | - | g.28900.CDS.1868 | -
isochorismate synthase | chorismate ⇌ Isochorismate | cytosol | 5.4.4.2 | 997353.4.peg.1606 | -
2-succinyl-5-enolpyruvyl-6-hydroxy-3-cyclohexene-1-carboxylic-acid synthase | H+ + 2-Oxoglutarate + Isochorismate → CO2 + 2-Succinyl-5-enolpyruvyl-6-hydroxy-3-cyclohexene-1-carboxylate | cytosol | - | 997353.4.peg.1607 | -
2-octaprenyl-6-methoxyphenol hydroxylase (anaerobic) | 3 H2O + 2 ATP + NAD+ + 2-Octaprenyl-6-methoxyphenol → 3 H+ + 2 ADP + 2 phosphate + NADH + 2-Octaprenyl-6-methoxy-1,4-benzoquinol | cytosol | - | - | -
2-Octaprenyl-6-methoxy-benzoquinol methylase | S-Adenosyl-L-methionine + 2-Octaprenyl-6-methoxy-1,4-benzoquinol → H+ + S-Adenosyl-L-homocysteine + 2-Octaprenyl-3-methyl-6-methoxy- 1,4-benzoquinol | cytosol | 2.1.1.201 | 997353.4.peg.1051 | -
2-Octaprenyl-3-methyl-6-methoxy-1,4-benzoquinol hydroxylase (anaerobic) | 3 H2O + 2 ATP + NAD+ + 2-Octaprenyl-3-methyl-6-methoxy- 1,4-benzoquinol → 3 H+ + 2 ADP + 2 phosphate + NADH + 2-Octaprenyl-3-methyl-5-hydroxy-6-methoxy-1,4-benzoquinol | cytosol | - | - | -
3-Dimethylubiquinonol 3-methyltransferase | S-Adenosyl-L-methionine + 2-Octaprenyl-3-methyl-5-hydroxy-6-methoxy-1,4-benzoquinol → H+ + S-Adenosyl-L-homocysteine + Ubiquinol-8 | cytosol | 2.1.1.64 | - | -
2-Octaprenylphenol hydroxylase (anaerobic) | 3 H2O + 2 ATP + NAD+ + 2-Octaprenylphenol → 3 H+ + 2 ADP + 2 phosphate + NADH + 2-Octaprenyl-6-hydroxyphenol | cytosol | - | - | -
O-succinylbenzoate-CoA synthase | 2-Succinyl-6-hydroxy-2,4-cyclohexadiene-1-carboxylate → H2O + o-Succinylbenzoate | cytosol | 4.2.1.113 | 997353.4.peg.1610 | -
o-succinylbenzoate-CoA ligase | ATP + CoA + o-Succinylbenzoate → AMP + Diphosphate + O-Succinylbenzoyl-CoA | cytosol | 6.2.1.26 | 997353.4.peg.1611 | -
1,4-dihydroxy-2-naphthoyl-CoA synthase | H+ + O-Succinylbenzoyl-CoA → H2O + 1,4-Dihydroxy-2-naphthoyl-CoA | cytosol | - | 997353.4.peg.1608 | -
naphthoate synthase | O-Succinylbenzoyl-CoA → CoA + 1,4-Dihydroxy-2-naphthoate | cytosol | 4.1.3.36 | g.28900.CDS.1645 | -
1,4-dihydroxy-2-naphthoate octaprenyltransferase | 1,4-Dihydroxy-2-naphthoate + all-trans-Octaprenyl diphosphate → H+ + 2-Demethylmenaquinone 8 + CO2 + Diphosphate | cytosol | - | 997353.4.peg.1288 | -

Subsystem: Ubiquinone and other terpenoid-quinone biosynthesis